One subsystem of AGORA2 Escherichia coli O157 H7 str 1044, a genome-scale metabolic model of Escherichia coli O157 H7 str 1044, version 2.01: 16 reactions and 37 genes.

1. 2-Hydroxy-3-oxoadipate glyoxylate-lyase (carboxylating)
   2-Hydroxy-3-oxoadipate + CO2 ⇌ 2-Oxoglutarate + glyoxylate + H+  (cytosol)
   Genes: ECOA_RS14430

2. glyoxalate carboligase, EC 4.1.1.47
   2 glyoxylate + H+ → 2-Hydroxy-3-oxopropanoate + CO2  (cytosol)
   Genes: ECOA_RS08335 or WP_001096881.1
   MetaNetX MNXR2736

3. hydroxypyruvate isomerase, EC 5.3.1.22
   3-hydroxypyruvate ⇌ 2-Hydroxy-3-oxopropanoate  (cytosol)
   Genes: ECOA_RS08330 or WP_000943570.1
   MetaNetX MNXR3014

4. tartronate semialdehyde reductase irreversible
   2-Hydroxy-3-oxopropanoate + H+ + NADH → D-glycerate + NAD+  (cytosol)
   Genes: (WP_000765822.1 or ECOA_RS21600 or ECOA_RS08325 or WP_001303675.1) or (WP_000765822.1 or ECOA_RS21600 or ECOA_RS08325 or WP_001303675.1)

5. Glycerate Kinase, EC 2.7.1.165, 2.7.1.31
   ATP + D-glycerate → D-Glycerate 2-phosphate + ADP + H+  (cytosol)
   Genes: ECOA_RS11405 or ECOA_RS16990 or WP_001302086.1
   KEGG R08572; MetaNetX MNXR100329

6. tartronate semialdehyde reductase, NADP, EC 1.1.1.60
   2-Hydroxy-3-oxopropanoate + H+ + NADPH ⇌ D-glycerate + NADP+  (cytosol)
   Genes: (WP_001303675.1 or ECOA_RS08325 or ECOA_RS21600 or WP_000765822.1) or (WP_001303675.1 or WP_000765822.1 or ECOA_RS08325 or ECOA_RS21600)
   MetaNetX MNXR6034

7. Glyoxylate Oxidase
   glyoxylate + H2O + NAD+ → 2 H+ + NADH + oxalate(2-)  (cytosol)
   Genes: WP_000153502.1 or WP_001075665.1 or WP_000048659.1 or WP_000115947.1 or WP_001301920.1
   MetaNetX MNXR100304

8. Glyoxylate synthase, reversible, EC 2.3.3.9
   CoA + H+ + L-malate ⇌ Acetyl-CoA + glyoxylate + H2O  (cytosol)
   Genes: ECOA_RS24195
   MetaNetX MNXR3388

9. Formate Dehydrogenase, EC 1.2.1.2
   Formate + NAD+ → CO2 + NADH  (cytosol)
   Genes: ECOA_RS07265 or (ECOA_RS0127165 or ECOA_RS0127160) or ECOA_RS07260 or ECOA_RS07375 or (ECOA_RS0128090 or ECOA_RS0128085) or ECOA_RS02450 or ECOA_RS02455 or ECOA_RS02460
   Rhea 15988; KEGG R00519; MetaNetX MNXR99475

10. Glycolaldehyde dehydrogenase, EC 1.2.1.21
   glycolaldehyde + H2O + NAD+ ⇌ glycolate + 2 H+ + NADH  (cytosol)
   Genes: ECOA_RS07010
   MetaNetX MNXR2565

11. lacaldehyde reductase (S-propane-1,2-diol forming), EC 1.1.1.77
   H+ + (S)-lactaldehyde + NADH ⇌ (S)-propane-1,2-diol + NAD+  (cytosol)
   Genes: (ECOA_RS04600 or WP_000013588.1) or (WP_000013588.1 or ECOA_RS04600)
   Rhea 15936; KEGG R02258; MetaNetX MNXR95714

12. Phosphoglycolate Phosphatase, EC 3.1.3.18
   2-phosphonatoglycolate(3-) + H2O → glycolate + phosphate  (cytosol)
   Genes: ECOA_RS00170 or WP_000032691.1
   MetaNetX MNXR4193

13. (R,R)-tartrate carboxy-lyase (D-glycerate-forming), irreversible
   H+ + L-tartrate → CO2 + D-glycerate  (cytosol)
   Genes: ECOA_RS10600 and ECOA_RS10600

14. L(+)-tartrate dehydratase, EC 4.2.1.32
   L-tartrate → H2O + Oxaloacetate  (cytosol)
   Genes: ECOA_RS21895 or ECOA_RS21900
   MetaNetX MNXR8544

15. tartrate dehydrogenase, EC 1.1.1.93
   NAD+ + L-tartrate ⇌ H+ + NADH + Oxaloglycolate  (cytosol)
   Genes: (ECOA_RS10600 and ECOA_RS10600) or (WP_000978495.1 or ECOA_RS10600)
   MetaNetX MNXR93883

16. meso-Tartaric acid:NAD+ oxidoreductase, EC 1.1.1.93
   NAD+ + meso-Tartrate ⇌ H+ + NADH + Oxaloglycolate  (cytosol)
   Genes: (ECOA_RS10600 and ECOA_RS10600) or (WP_000978495.1 or ECOA_RS10600)
   MetaNetX MNXR7120

Genes: ECOA_RS14430, ECOA_RS07265, ECOA_RS0127165, ECOA_RS0127160, ECOA_RS07260, ECOA_RS07375, ECOA_RS0128090, ECOA_RS0128085, ECOA_RS02450, ECOA_RS02455, ECOA_RS02460, ECOA_RS07010, ECOA_RS08335, WP_001096881.1, WP_000153502.1, WP_001075665.1, WP_000048659.1, WP_000115947.1, WP_001301920.1, ECOA_RS24195, ECOA_RS11405, ECOA_RS16990, WP_001302086.1, ECOA_RS08330, WP_000943570.1, ECOA_RS04600, WP_000013588.1, ECOA_RS00170, WP_000032691.1, ECOA_RS10600, ECOA_RS21895, ECOA_RS21900, WP_000978495.1, WP_000765822.1, ECOA_RS21600, ECOA_RS08325, WP_001303675.1

Subsystem: Glyoxylate and dicarboxylate metabolism